One subsystem of Phenylobacterium-zucineum (paromita98/RECONSTRUCTION-OF-GENOME-SCALE-METABOLIC-MODEL), a genome-scale metabolic model of Phenylobacterium zucineum: 19 reactions.

1. Ethanol:NAD+ oxidoreductase, EC 1.1.1.1
   NAD + Ethanol <-> H+ + NADH + Acetaldehyde  (cytosol)
   KEGG R00754; MetaNetX MNXR95725

2. acetaldehyde:NAD+ oxidoreductase (CoA-acetylating), EC 1.2.1.10
   NAD + CoA + Acetaldehyde <-> H+ + NADH + Acetyl-CoA  (cytosol)
   KEGG R00228; MetaNetX MNXR95210

3. Glycerol:NAD+ oxidoreductase, EC 1.1.1.1
   NAD + Glycerol <-> H+ + NADH + D-Glyceraldehyde  (cytosol)
   KEGG R01036; MetaNetX MNXR95709

4. butanal:NAD+ oxidoreductase (CoA-acylating), EC 1.2.1.10
   NAD + CoA + Butanal <-> H+ + NADH + Butyryl-CoA  (cytosol)
   KEGG R01172; MetaNetX MNXR96320

5. Retinol:NAD+ oxidoreductase, EC 1.1.1.1
   NAD + Retinol <-> H+ + NADH + Retinal  (cytosol)
   KEGG R02124; MetaNetX MNXR103439

6. Propane-1,3-diol:NAD+ 1-oxidoreductase, EC 1.1.1.1
   H+ + NADH + Propanal <-> NAD + Optal  (cytosol)
   KEGG R02377; MetaNetX MNXR95727

7. Phenylethylalcohol:NAD+ oxidoreductase, EC 1.1.1.1
   NAD + 2-phenylethanol <-> H+ + NADH + alpha-Tolualdehyde  (cytosol)
   KEGG R02611; MetaNetX MNXR95722

8. 4-Hydroxyphenylethanol:NAD+ oxidoreductase, EC 1.1.1.1
   NAD + Tyrosol <-> H+ + NADH + 4-Hydroxyphenylacetaldehyde  (cytosol)
   KEGG R04304; MetaNetX MNXR108795

9. rxn03282, EC 1.1.1.1
   NAD + 5beta-Cholestane-3alpha,7alpha,26-triol <-> H+ + NADH + 3alpha,7alpha-Dihydroxy-5beta-cholestan-26-al  (cytosol)
   KEGG R04805; MetaNetX MNXR109129

10. 3,4-Dihydroxyphenylethyleneglycol:NAD+ oxidoreductase, EC 1.1.1.1
   NAD + 3,4-Dihydroxyphenylethyleneglycol <-> H+ + NADH + 3,4-Dihydroxymandelaldehyde  (cytosol)
   KEGG R04880; MetaNetX MNXR94833

11. 3-Methylbutanol:NAD(P) oxidoreductase, EC 1.1.1.1
   NAD + Isoamyl alcohol <-> H+ + NADH + 3-Methylbutanal  (cytosol)
   MetaNetX MNXR95720

12. 1-hydroxymethylnaphthalene:NAD+ oxidoreductase, EC 1.1.1.1
   NAD + 1-Naphthalenemethanol <-> H+ + NADH + 1-Naphthaldehyde  (cytosol)
   KEGG R06917; MetaNetX MNXR110642

13. (2-naphthyl)methanol:NAD+ oxidoreductase, EC 1.1.1.1
   NAD + (2-Naphthyl)methanol <-> H+ + NADH + 2-Naphthaldehyde  (cytosol)
   KEGG R06927; MetaNetX MNXR110652

14. Trichloroethanol:NAD+ oxidoreductase, EC 1.1.1.1
   H+ + NADH + Chloral hydrate -> H2O + NAD + Trichloroethanol  (cytosol)
   KEGG R07105; MetaNetX MNXR110813

15. alcophosphamide:NAD+ oxidoreductase, EC 1.1.1.1
   H+ + NADH + Aldophosphamide <-> NAD + Alcophosphamide  (cytosol)
   KEGG R08281; MetaNetX MNXR111836

16. 2-phenyl-1,3-propanediol monocarbamate:NAD+ oxidoreductase, EC 1.1.1.1
   NAD + 2-Phenyl-1,3-propanediol monocarbamate <-> H+ + NADH + 3-Carbamoyl-2-phenylpropionaldehyde  (cytosol)
   KEGG R08306; MetaNetX MNXR111858

17. 4-hydroxy-5-phenyltetrahydro-1,3-oxazin-2-one:NAD+ oxidoreductase, EC 1.1.1.1
   NAD + 4-Hydroxy-5-phenyltetrahydro-1,3-oxazin-2-one <-> H+ + NADH + 5-Phenyl-1,3-oxazinane-2,4-dione  (cytosol)
   KEGG R08310; MetaNetX MNXR111862

18. trans-3-Chloro-2-propene-1-ol:NAD+ oxidoreductase, EC 1.1.1.1
   NAD + trans-3-Chloro-2-propene-1-ol <-> H+ + NADH + 3-Chloroallyl aldehyde  (cytosol)
   KEGG R05233; MetaNetX MNXR109409

19. cis-3-Chloro-2-propene-1-ol:NAD+ oxidoreductase, EC 1.1.1.1
   NAD + cis-3-Chloro-2-propene-1-ol <-> H+ + NADH + cis-3-Chloroallyl aldehyde  (cytosol)
   KEGG R05234; MetaNetX MNXR109410

Subsystem: ethanol degradation I